Fatty acid elongation in Xanthomonas oryzae pv. oryzae (strain KACC10331 / KXO85)
Subsystem of Path2Models BMID000000141611, a genome-scale metabolic model of Xanthomonas oryzae pv. oryzae (strain KACC10331 / KXO85). It holds 19 reactions and 8 genes.
The model assigns no subsystems; reactions are grouped by the KEGG pathway of their KEGG reaction, so a group may be only a fragment of its pathway. Arrows are two-way because the pipeline did not curate directions.

reaction | equation | compartment | EC | gene rule | PMID
MNXR343_i: butanoyl-CoA:acetyl-CoA C-butanoyltransferase | CoA + 3-oxohexanoyl-CoA <-> acetyl-CoA(4-) + butanoyl-CoA | intracellular | 2.3.1.155, 2.3.1.16, 2.3.1.9 | XOO1881 or XOO4084 or XOO2538 | -
MNXR344_i: Hexanoyl-CoA:acetyl-CoA C-acyltransferase | CoA + 3-oxooctanoyl-CoA <-> acetyl-CoA(4-) + hexanoyl-CoA | intracellular | 2.3.1.155, 2.3.1.16, 2.3.1.9 | XOO2538 | -
MNXR345_i: Octanoyl-CoA:acetyl-CoA C-acyltransferase | CoA + 3-oxodecanoyl-CoA <-> acetyl-CoA(4-) + octanoyl-CoA(4-) | intracellular | 2.3.1.155, 2.3.1.16, 2.3.1.9 | XOO2538 | -
MNXR346_i: Decanoyl-CoA:acetyl-CoA C-acyltransferase | CoA + 3-oxolauroyl-CoA <-> acetyl-CoA(4-) + decanoyl-CoA | intracellular | 2.3.1.155, 2.3.1.16, 2.3.1.9 | XOO2538 | -
MNXR347_i: Lauroyl-CoA:acetyl-CoA C-acyltransferase | CoA + 3-oxotetradecanoyl-CoA <-> acetyl-CoA(4-) + lauroyl-CoA(4-) | intracellular | 2.3.1.155, 2.3.1.16, 2.3.1.9 | XOO2538 | -
MNXR348_i: myristoyl-CoA:acetylCoA C-myristoyltransferase | CoA + 3-oxopalmitoyl-CoA(4-) <-> acetyl-CoA(4-) + myristoyl-CoA(4-) | intracellular | 2.3.1.155, 2.3.1.16, 2.3.1.9 | XOO2538 | -
MNXR2901_i: (S)-hydroxyhexanoyl-CoA:NAD+ oxidoreductase | H(+) + NADH(2-) + 3-oxohexanoyl-CoA <-> (S)-3-hydroxyhexanoyl-CoA + NAD(+) | intracellular | 1.1.1.211, 1.1.1.35 | XOO1848 or XOO2537 | -
MNXR1866_i: (S)-Hydroxyhexanoyl-CoA hydro-lyase | H2O + trans-hex-2-enoyl-CoA <-> (S)-3-hydroxyhexanoyl-CoA | intracellular | 4.2.1.-, 4.2.1.17, 4.2.1.74 | XOO1848 | -
MNXR2902_i: (S)-hydroxyoctanoyl-CoA:NAD+ oxidoreductase | H(+) + NADH(2-) + 3-oxooctanoyl-CoA <-> (S)-3-hydroxyoctanoyl-CoA + NAD(+) | intracellular | 1.1.1.211, 1.1.1.35 | XOO1848 or XOO2537 | -
MNXR1867_i: (S)-Hydroxyoctanoyl-CoA hydro-lyase | H2O + trans-oct-2-enoyl-CoA <-> (S)-3-hydroxyoctanoyl-CoA | intracellular | 4.2.1.17, 4.2.1.74 | XOO1848 | -
MNXR2903_i: (S)-hydroxydecanoyl-CoA:NAD+ oxidoreductase | H(+) + NADH(2-) + 3-oxodecanoyl-CoA <-> (S)-3-hydroxydecanoyl-CoA + NAD(+) | intracellular | 1.1.1.211, 1.1.1.35 | XOO1848 or XOO2537 | -
MNXR1868_i: (S)-Hydroxydecanoyl-CoA hydro-lyase | H2O + trans-dec-2-enoyl-CoA <-> (S)-3-hydroxydecanoyl-CoA | intracellular | 4.2.1.17, 4.2.1.74 | XOO1848 | -
MNXR2904_i: (S)-3-hydroxydodecanoyl-CoA:NAD+ oxidoreductase | H(+) + NADH(2-) + 3-oxolauroyl-CoA <-> (S)-3-hydroxylauroyl-CoA + NAD(+) | intracellular | 1.1.1.211, 1.1.1.35 | XOO1848 or XOO2537 | -
MNXR1869_i: (S)-3-Hydroxydodecanoyl-CoA hydro-lyase | H2O + trans-dodec-2-enoyl-CoA(4-) <-> (S)-3-hydroxylauroyl-CoA | intracellular | 4.2.1.17, 4.2.1.74 | XOO1848 | -
MNXR2905_i: (S)-3-Hydroxytetradecanoyl-CoA:NAD+ oxidoreductase | H(+) + NADH(2-) + 3-oxotetradecanoyl-CoA <-> (S)-3-hydroxytetradecanoyl-CoA + NAD(+) | intracellular | 1.1.1.211, 1.1.1.35 | XOO1848 or XOO2537 | -
MNXR1870_i: (S)-3-Hydroxytetradecanoyl-CoA hydro-lyase | H2O + trans-tetradec-2-enoyl-CoA <-> (S)-3-hydroxytetradecanoyl-CoA | intracellular | 4.2.1.17, 4.2.1.74 | XOO1848 | -
MNXR2906_i: (S)-3-Hydroxyhexadecanoyl-CoA:NAD+ oxidoreductase | H(+) + NADH(2-) + 3-oxopalmitoyl-CoA(4-) <-> NAD(+) + (S)-3-hydroxypalmitoyl-CoA | intracellular | 1.1.1.211, 1.1.1.35 | XOO1848 or XOO2537 | -
MNXR1871_i: (S)-3-Hydroxyhexadecanoyl-CoA hydro-lyase | H2O + (E)-hexadec-2-enoyl-CoA <-> (S)-3-hydroxypalmitoyl-CoA | intracellular | 4.2.1.17, 4.2.1.74 | XOO1848 | -
MNXR1988_i: Palmitoyl-CoA hydrolase | H2O + palmitoyl-CoA <-> H(+) + palmitate + CoA | intracellular | 3.1.2.2, 3.1.2.22 | XOO1615 or XOO3764 or XOO2868 | -